Benzoate degradation in Dechloromonas agitata
Subsystem of 73030.0 (lanl/friendlyNets), a genome-scale metabolic model of Dechloromonas agitata. It holds 3 reactions and 3 genes.
The model file names no subsystems; reactions are grouped by the subsystem or pathway that their identifiers have in BiGG, VMH, KEGG or MetaCyc, so a group may be only a fragment of its pathway.

1. (S)-3-Hydroxybutanoyl-CoA:NADP+ oxidoreductase, EC 1.1.1.157
   NADP + (S)-3-Hydroxybutyryl-CoA <-> NADPH + Acetoacetyl-CoA + H+  (cytosol)
   Genes: MBF1164846.1 or MBF1166195.1

2. 4-hydroxy-4-methyl-2-oxoglutarate pyruvate-lyase (pyruvate-forming), EC 4.1.3.17
   Parapyruvate <-> 2 Pyruvate  (cytosol)
   Genes: MBF1163921.1

3. 4-carboxy-4-hydroxy-2-oxoadipate oxaloacetate-lyase (pyruvate-forming), EC 4.1.3.17
   4-Carboxy-4-hydroxy-2-oxoadipate <-> Pyruvate + Oxaloacetate  (cytosol)
   Genes: MBF1163921.1